tarmod2 (hongzhonglu/AlphaGEM): Transport [c, e] (part 1 of 2)
Organism: Saccharomyces cerevisiae S288C
254 reactions and 160 genes.

1. ATPase, cytosolic (r_0227), EC 3.6.1.5, 3.6.3.6
   ATP [cytosol] + H2O [cytosol] → ADP [cytosol] + H+ [extracellular space] + phosphate [cytosol]
   Genes: unknown gene
   Evidence: PMID 10409709

2. (R)-mevalonate transport (r_1096)
   (R)-mevalonate [extracellular space] ⇌ (R)-mevalonate [cytosol]
   Genes: A0A1D8PLY7 or Q5A7L9 or A0A1D8PKH9 or Q59YT1 or Q59XM0 or Q5ABU7 or A0A1D8PSL9 or A0A1D8PSE5 or A0A1D8PTY2 or A0A1D8PL74 or Q5AAP8 or A0A1D8PLV7 or A0A1D8PQ72 or A0A1D8PLJ9 or Q5A896 or A0A1D8PRS0 or Q5A4J7 or A0A1D8PTJ9 or Q5ANP1 or Q59X41 or Q59SR3 or Q5AEF9 or Q59P89 or A0A1D8PN41 or Q59MT5 or A0A1D8PTA4 or A0A1D8PTF7 or A0A1D8PQZ8 or Q59ST2 or Q5A6A8 or A0A1D8PU21 or Q5A6P6 or Q5AKV4 or A0A1D8PGN2 or Q5A9E8 or A0A1D8PCW2 or A0A1D8PQL0 or Q59WF2 or A0A1D8PN89 or A0A1D8PCL5 or A0A1D8PQL0 or A0A1D8PCL5 or Q5A7S4 or A0A1D8PN41 or A0A1D8PU23 or A0A1D8PEJ7 or Q5AP58 or A0A1D8PSH1 or Q5AP58 or Q5A6K2 or A0A1D8PSH1 or A0A1D8PQG0 or Q59RG0 or A0A1D8PST5 or A0A1D8PU21 or Q5AGW0 or A0A1D8PJQ4 or A0A1D8PRK9 or G1UB37 or A0A1D8PGN2 or A0A1D8PUA5 or A0A1D8PSH1 or A0A1D8PS27 or A0A1D8PQZ8 or A0A1D8PRJ3 or A0A1D8PQZ7
   Evidence: PMID 15215118

3. (R,R)-butanediol transport (r_1097)
   (R,R)-2,3-butanediol [cytosol] ⇌ (R,R)-2,3-butanediol [extracellular space]
   Evidence: PMID 10938079

4. 2-methylbutyl transport (r_1098)
   2-methylbutyl acetate [cytosol] → 2-methylbutyl acetate [extracellular space]
   Evidence: PMID 10653746

5. 4-aminobutyrate transport (r_1101)
   gamma-aminobutyrate [extracellular space] + H+ [extracellular space] → gamma-aminobutyrate [cytosol] + H+ [cytosol]
   Genes: A0A1D8PDL9 or A0A1D8PGP7 or A0A1D8PGQ6 or A0A1D8PDP0 or Q59RL1 or A0A1D8PDH1 or A0A1D8PU37 or A0A1D8PU37 or A0A1D8PU34 or A0A1D8PU34 or A0A1D8PQM7 or Q59RL1 or A0A1D8PU37

6. 5-aminolevulinate transport (r_1102)
   5-aminolevulinate [extracellular space] + H+ [extracellular space] → 5-aminolevulinate [cytosol] + H+ [cytosol]
   Genes: A0A1D8PDL9 or A0A1D8PGP7 or A0A1D8PGQ6 or A0A1D8PDP0 or Q59RL1 or A0A1D8PDH1 or A0A1D8PU37 or A0A1D8PU34 or Q59RL1 or A0A1D8PU37

7. 5-formyltetrahydrofolic acid transport (r_1103)
   5-formyltetrahydrofolic acid [extracellular space] ⇌ 5-formyltetrahydrofolic acid [cytosol]
   Evidence: PMID 8573145

8. 8-Amino-7-oxononanoate transport (r_1104)
   8-amino-7-oxononanoate [extracellular space] + H+ [extracellular space] ⇌ 8-amino-7-oxononanoate [cytosol] + H+ [cytosol]
   Genes: A0A1D8PDP0 or Q5AEJ0
   Evidence: PMID 10333520

9. acetate transport (r_1106)
   acetate [cytosol] ⇌ acetate [extracellular space]
   Genes: A0A1D8PJ42 or A0A1D8PKD7 or A0A1D8PGM7 or Q5A4K0 or A0A1D8PPM3 or A0A1D8PHP8 or A0A1D8PJ42 or A0A1D8PKA0 or A0A1D8PJ22
   Evidence: PMID 14968426

10. acetic ester transport (r_1107)
   ethyl acetate [cytosol] → ethyl acetate [extracellular space]
   Evidence: PMID 10653746

11. adenine transport (r_1108)
   adenine [extracellular space] + H+ [extracellular space] → adenine [cytosol] + H+ [cytosol]
   Genes: A0A1D8PJQ2 or A0A1D8PDP0 or Q59RL1 or A0A1D8PIH2 or Q59RL1 or A0A1D8PU34 or A0A1D8PU34 or A0A1D8PQM7 or Q59RL1 or A0A1D8PU37

12. adenosine transport (r_1109)
   adenosine [extracellular space] + H+ [extracellular space] → adenosine [cytosol] + H+ [cytosol]
   Genes: Q5A9E8 or A0A1D8PCW2 or Q59RG0 or A0A1D8PQL0 or Q59WF2 or Q5A7S4 or A0A1D8PU21 or A0A1D8PL42 or A0A1D8PCL5 or A0A1D8PQL0 or A0A1D8PCL5 or A0A1D8PGN2 or Q5AP58 or A0A1D8PSH1 or Q5AP58 or Q5A6K2 or A0A1D8PU21 or Q5AGW0 or A0A1D8PGN2 or A0A1D8PUA5
   Evidence: PMID 10827169

13. allantoate uniport (r_1113)
   allantoate [extracellular space] → allantoate [cytosol]
   Genes: Q59SR3 or Q5AEF9 or Q5AKV4 or Q5ANP1 or A0A1D8PGN2 or Q5A9E8 or A0A1D8PCW2 or A0A1D8PQL0 or Q59WF2 or A0A1D8PU21 or A0A1D8PN89 or A0A1D8PCL5 or A0A1D8PQL0 or A0A1D8PCL5 or Q5A7S4 or Q5AP58 or A0A1D8PSH1 or Q5AP58 or Q5A6K2 or A0A1D8PU21 or Q5AGW0 or A0A1D8PGN2 or Q59RG0 or A0A1D8PUA5

14. allantoin uniport (r_1114)
   allantoin [extracellular space] → allantoin [cytosol]
   Genes: Q59RL1 or A0A1D8PU34 or Q59WG4 or A0A1D8PDL9 or A0A1D8PPG4 or Q5AMG7 or A0A1D8PH79 or A0A1D8PNR5 or A0A1D8PGQ6 or A0A1D8PK89 or Q59WU0 or Q5A695 or Q5AL37 or A0A1D8PQM7 or A0A1D8PN88 or A0A1D8PDH1 or Q5AG77 or Q5AIA8 or A0A1D8PDP0 or A0A1D8PGP7 or A0A1D8PNP3 or Q5A3J0 or A0A1D8PPI5 or A0A1D8PJM4 or Q59RL1 or A0A1D8PU37 or A0A1D8PHV2 or A0A1D8PLB0 or A0A1D8PFT1

15. ammonia transport (r_1115)
   ammonium [extracellular space] ⇌ ammonium [cytosol]
   Genes: A0A1D8PJF2 or A0A1D8PJ42 or A0A1D8PKA0 or A0A1D8PKD7 or A0A1D8PGM7 or Q5A4K0 or A0A1D8PPM3 or A0A1D8PJ22 or Q59WC3 or Q59UP8
   Evidence: PMID 12966084

16. biotin uptake (r_1119)
   biotin [extracellular space] + H+ [extracellular space] → biotin [cytosol] + H+ [cytosol]
   Genes: A0A1D8PQG0

17. cytidine transport (r_1132)
   cytidine [extracellular space] + H+ [extracellular space] → cytidine [cytosol] + H+ [cytosol]
   Genes: Q5A9E8 or A0A1D8PCW2 or Q59RG0 or A0A1D8PQL0 or Q59WF2 or Q5A7S4 or A0A1D8PU21 or A0A1D8PL42 or A0A1D8PCL5 or A0A1D8PQL0 or A0A1D8PCL5 or A0A1D8PGN2 or Q5AP58 or A0A1D8PSH1 or Q5AP58 or Q5A6K2 or A0A1D8PU21 or Q5AGW0 or A0A1D8PGN2 or A0A1D8PUA5
   Evidence: PMID 10827170

18. cytosine transport (r_1133)
   cytosine [extracellular space] + H+ [extracellular space] → cytosine [cytosol] + H+ [cytosol]
   Genes: A0A1D8PJQ2 or A0A1D8PDP0 or Q59RL1 or A0A1D8PIH2 or Q59LX0 or A0A1D8PTX5 or Q59RL1 or A0A1D8PU34 or A0A1D8PU34 or A0A1D8PQM7 or Q59RL1 or A0A1D8PU37

19. D-fructose transport (r_1134)
   D-fructose [extracellular space] + H+ [extracellular space] → D-fructose [cytosol] + H+ [cytosol]
   Genes: Q5A9E8 or A0A1D8PQL0 or Q59WF2 or A0A1D8PU21 or A0A1D8PG82 or A0A1D8PL74 or A0A1D8PTF7 or A0A1D8PTJ9 or Q5AD47 or Q5AGW0 or Q5A7S4 or A0A1D8PQL0 or A0A1D8PCL5 or A0A1D8PCL5 or Q5A7L9 or A0A1D8PGN2 or A0A1D8PCW2 or A0A1D8PG81 or Q5AP58 or A0A1D8PSH1 or Q5AP58 or A0A1D8PSH1 or Q5AP58 or Q5A6K2 or A0A1D8PCW2 or Q59RG0 or A0A1D8PUA5

20. D-galactose transport (r_1135)
   D-galactose [extracellular space] + H+ [extracellular space] → D-galactose [cytosol] + H+ [cytosol]
   Genes: A0A1D8PG82 or A0A1D8PL74 or A0A1D8PTF7 or A0A1D8PTJ9 or Q5AD47 or Q5A9E8 or A0A1D8PQL0 or A0A1D8PU21 or A0A1D8PCL5 or A0A1D8PCL5 or Q5A7L9 or Q5A7S4 or Q5AGW0 or Q59WF2 or Q59WF2 or A0A1D8PGN2 or A0A1D8PGN2 or A0A1D8PCW2 or A0A1D8PCW2 or A0A1D8PG81 or Q5AP58 or A0A1D8PSH1 or Q5AP58 or A0A1D8PSH1 or Q5AP58 or Q5A6K2 or A0A1D8PCW2 or A0A1D8PCW2 or Q59RG0 or A0A1D8PUA5 or Q59RG0 or A0A1D8PUA5

21. D-lactate transport (r_1136)
   (R)-lactate [extracellular space] + H+ [extracellular space] ⇌ (R)-lactate [cytosol] + H+ [cytosol]
   Genes: A0A1D8PLY7 or Q5A7L9 or A0A1D8PKH9 or Q5A9E8 or A0A1D8PQL0 or Q59WF2 or A0A1D8PU21 or A0A1D8PQL0 or A0A1D8PCL5 or A0A1D8PCL5 or Q5A7S4 or A0A1D8PGN2 or A0A1D8PCW2 or Q5AGW0 or Q5AP58 or A0A1D8PSH1 or Q5AP58 or Q5A6K2 or A0A1D8PCW2 or Q59RG0 or A0A1D8PUA5

22. D-mannose transport (r_1139)
   D-mannose [extracellular space] + H+ [extracellular space] → D-mannose [cytosol] + H+ [cytosol]
   Genes: Q5A9E8 or A0A1D8PQL0 or Q59WF2 or A0A1D8PU21 or A0A1D8PG82 or A0A1D8PL74 or A0A1D8PTF7 or A0A1D8PTJ9 or Q5AD47 or Q5AGW0 or Q5A7S4 or A0A1D8PQL0 or A0A1D8PCL5 or A0A1D8PCL5 or Q5A7L9 or A0A1D8PGN2 or A0A1D8PCW2 or A0A1D8PG81 or Q5AP58 or A0A1D8PSH1 or Q5AP58 or A0A1D8PSH1 or Q5AP58 or Q5A6K2 or A0A1D8PCW2 or Q59RG0 or A0A1D8PUA5

23. episterol transport (r_1146)
   episterol [extracellular space] ⇌ episterol [cytosol]
   Genes: A0A1D8PE84 or Q5ANA3 or A0A1D8PK15 or P78595 or A0A1D8PCM6 or A0A1D8PQ95
   Evidence: PMID 12077145

24. ergosterol transport (r_1147)
   ergosterol [extracellular space] ⇌ ergosterol [cytosol]
   Genes: A0A1D8PE84 or Q5ANA3 or A0A1D8PK15 or P78595 or A0A1D8PCM6 or A0A1D8PQ95
   Evidence: PMID 12077145

25. ethanolamine transport (r_1149)
   ethanolamine [extracellular space] ⇌ ethanolamine [cytosol]
   Genes: A0A1D8PGA9 or A0A1D8PS37 or Q5ACZ5 or Q59RL1 or A0A1D8PCS6 or A0A1D8PU37 or A0A1D8PU34 or Q59RL1 or A0A1D8PU37
   Evidence: PMID 15201274

26. fecosterol transport (r_1161)
   fecosterol [extracellular space] ⇌ fecosterol [cytosol]
   Genes: A0A1D8PE84 or Q5ANA3 or A0A1D8PK15 or P78595 or A0A1D8PCM6 or A0A1D8PQ95
   Evidence: PMID 12077145

27. folic acid transport (r_1164)
   folate [extracellular space] ⇌ folate [cytosol]
   Evidence: PMID 15215118

28. glucose transport (r_1166)
   D-glucose [extracellular space] → D-glucose [cytosol]
   Genes: Q5A8J5 or Q5A9E8 or A0A1D8PQL0 or Q59WF2 or A0A1D8PU21 or A0A1D8PG82 or A0A1D8PL74 or A0A1D8PTF7 or A0A1D8PTJ9 or Q5AD47 or Q5AGW0 or Q5A7S4 or A0A1D8PQL0 or A0A1D8PCL5 or A0A1D8PCL5 or Q5A7L9 or A0A1D8PGN2 or A0A1D8PCW2 or A0A1D8PG81 or Q5A7L9 or Q59RG0 or Q5AK39 or Q5AP58 or A0A1D8PSH1 or Q5AP58 or Q5A6K2 or A0A1D8PCW2 or A0A1D8PUA5
   Evidence: PMID 10618490

29. glutathione transport (r_1167)
   glutathione [extracellular space] → glutathione [cytosol]
   Genes: A0A1D8PS46 or A0A1D8PL16
   Evidence: PMID 10788431

30. glycero-3-phospho-1-inositol transport (r_1169)
   1-(sn-glycero-3-phospho)-1D-myo-inositol [extracellular space] ⇌ 1-(sn-glycero-3-phospho)-1D-myo-inositol [cytosol]
   Genes: A0A1D8PN14 or Q59Q30 or Q5A1L6 or A0A1D8PCL5 or A0A1D8PGN2 or Q5A9E8 or A0A1D8PN12 or Q5AP58 or A0A1D8PCW2 or A0A1D8PQL0 or Q59WF2 or A0A1D8PSH1 or Q5AP58 or Q5A6K2
   Evidence: PMID 15145930

31. glycero-3-phosphocholine transport (r_1170)
   sn-glycero-3-phosphocholine [extracellular space] ⇌ sn-glycero-3-phosphocholine [cytosol]
   Genes: A0A1D8PN14 or Q59Q30 or Q5A1L6 or A0A1D8PCL5 or A0A1D8PGN2 or Q5A9E8 or A0A1D8PN12 or Q5AP58 or A0A1D8PCW2 or A0A1D8PQL0 or Q59WF2 or A0A1D8PSH1 or Q5AP58 or Q5A6K2
   Evidence: PMID 15145930

32. glycerol transport (r_1171)
   glycerol [extracellular space] + H+ [extracellular space] → glycerol [cytosol] + H+ [cytosol]
   Genes: Q5A8J5 or Q5AKZ2
   Evidence: PMID 15703210, 21623372

33. glycine transport (r_1173)
   H+ [extracellular space] + L-glycine [extracellular space] ⇌ H+ [cytosol] + L-glycine [cytosol]
   Genes: Q59RL1 or A0A1D8PMB1 or A0A1D8PN88 or A0A1D8PNP3 or Q59WB3 or Q5AG77 or A0A1D8PJU0 or Q59WG4 or Q5AL37 or A0A1D8PU34 or A0A1D8PDP0 or A0A1D8PK89 or A0A1D8PU37 or A0A1D8PCR4 or A0A1D8PU34 or A0A1D8PQM7 or Q59RL1 or A0A1D8PU37
   Evidence: PMID 9573211

34. guanine transport (r_1176)
   guanine [extracellular space] + H+ [extracellular space] ⇌ guanine [cytosol] + H+ [cytosol]
   Genes: A0A1D8PJQ2 or A0A1D8PDP0 or Q59RL1 or A0A1D8PIH2 or Q59RL1 or A0A1D8PU34 or A0A1D8PU34 or A0A1D8PQM7 or Q59RL1 or A0A1D8PU37

35. inositol transport (r_1177)
   H+ [extracellular space] + myo-inositol [extracellular space] → H+ [cytosol] + myo-inositol [cytosol]
   Genes: A0A1D8PCL5 or Q5A9E8 or A0A1D8PCW2 or Q59RG0 or Q59WF2 or A0A1D8PH98 or Q5AP58 or A0A1D8PGN2 or A0A1D8PQL0 or A0A1D8PSH1 or Q5AP58 or Q5A6K2

36. iron (II) transport (r_1178)
   iron(2+) [extracellular space] → iron(2+) [cytosol]
   Genes: unknown gene
   Evidence: PMID 9115232

37. isoamyl acetate transport (r_1180)
   isoamyl acetate [cytosol] → isoamyl acetate [extracellular space]
   Evidence: PMID 10653746

38. isobutyl acetate transport (r_1181)
   isobutyl acetate [cytosol] → isobutyl acetate [extracellular space]
   Evidence: PMID 10653746

39. L-alanine transport (r_1183)
   H+ [extracellular space] + L-alanine [extracellular space] ⇌ H+ [cytosol] + L-alanine [cytosol]
   Genes: Q59RL1 or A0A1D8PMB1 or A0A1D8PN88 or A0A1D8PNP3 or Q59WB3 or Q5AG77 or A0A1D8PJU0 or Q59WG4 or Q5AL37 or A0A1D8PU34 or A0A1D8PDP0 or A0A1D8PK89 or A0A1D8PU37 or A0A1D8PCR4 or A0A1D8PU34 or A0A1D8PQM7 or Q59RL1 or A0A1D8PU37
   Evidence: PMID 7495881, 9489675

40. L-arganine transport (r_1184)
   H+ [extracellular space] + L-arginine [extracellular space] ⇌ H+ [cytosol] + L-arginine [cytosol]
   Genes: A0A1D8PMB1 or A0A1D8PN88 or A0A1D8PNP3 or Q59WB3 or Q5AG77 or A0A1D8PJU0 or Q59WG4 or Q5AL37 or A0A1D8PDP0 or Q59RL1 or A0A1D8PK89 or A0A1D8PU37 or A0A1D8PU34 or A0A1D8PPI5 or Q59WU0 or Q59QM3 or A0A1D8PPG4 or Q59RL1 or A0A1D8PU37

41. L-asparagine transport (r_1186)
   H+ [extracellular space] + L-asparagine [extracellular space] ⇌ H+ [cytosol] + L-asparagine [cytosol]
   Genes: A0A1D8PMB1 or A0A1D8PN88 or A0A1D8PNP3 or Q59WB3 or Q5AG77 or A0A1D8PJU0 or Q59WG4 or Q5AL37 or A0A1D8PDP0 or Q59RL1 or A0A1D8PK89 or A0A1D8PU37 or A0A1D8PU34 or A0A1D8PU37 or A0A1D8PCR4 or A0A1D8PU34 or A0A1D8PQM7 or Q59RL1 or A0A1D8PU37
   Evidence: PMID 8660458

42. L-aspartate transport (r_1190)
   H+ [extracellular space] + L-aspartate [extracellular space] ⇌ H+ [cytosol] + L-aspartate [cytosol]
   Genes: A0A1D8PMB1 or A0A1D8PN88 or A0A1D8PNP3 or Q59WB3 or Q5AG77 or A0A1D8PJU0 or Q59WG4 or Q5AL37 or A0A1D8PDP0 or Q59RL1 or A0A1D8PK89 or A0A1D8PU37 or A0A1D8PU34 or A0A1D8PU37 or A0A1D8PCR4 or A0A1D8PQM7 or Q5A695 or Q59RL1 or A0A1D8PU37

43. L-carnitine transport (r_1191)
   (R)-carnitine [extracellular space] ⇌ (R)-carnitine [cytosol]
   Genes: Q5AMG7 or A0A1D8PDP0 or Q59RL1 or Q5AIA8 or Q59RL1 or A0A1D8PU34 or Q59RL1 or A0A1D8PU37

44. L-cystine transport (r_1192)
   H+ [extracellular space] + L-cysteine [extracellular space] ⇌ H+ [cytosol] + L-cysteine [cytosol]
   Genes: A0A1D8PMB1 or A0A1D8PN88 or A0A1D8PNP3 or Q59WB3 or Q5AG77 or A0A1D8PJU0 or Q59WG4 or Q5AL37 or A0A1D8PDP0 or Q59RL1 or A0A1D8PK89 or A0A1D8PU37 or A0A1D8PU34 or A0A1D8PQM7 or Q59RL1 or A0A1D8PU37
   Evidence: PMID 9573211

45. L-glutamate transport (r_1196)
   H+ [extracellular space] + L-glutamate [extracellular space] ⇌ H+ [cytosol] + L-glutamate [cytosol]
   Genes: A0A1D8PMB1 or A0A1D8PN88 or A0A1D8PNP3 or Q59WB3 or Q5AG77 or A0A1D8PJU0 or Q59WG4 or Q5AL37 or A0A1D8PDP0 or Q59RL1 or A0A1D8PK89 or A0A1D8PU37 or A0A1D8PU34 or A0A1D8PU37 or A0A1D8PCR4 or A0A1D8PQM7 or Q5A695 or Q59RL1 or A0A1D8PU37

46. L-glutamine transport (r_1199)
   H+ [extracellular space] + L-glutamine [extracellular space] ⇌ H+ [cytosol] + L-glutamine [cytosol]
   Genes: A0A1D8PMB1 or A0A1D8PN88 or A0A1D8PNP3 or Q59WB3 or Q5AG77 or A0A1D8PJU0 or Q59WG4 or Q5AL37 or A0A1D8PDP0 or Q59RL1 or A0A1D8PK89 or A0A1D8PU37 or A0A1D8PU34 or A0A1D8PU37 or A0A1D8PCR4 or A0A1D8PU34 or A0A1D8PQM7 or Q59RL1 or A0A1D8PU37

47. L-histidine transport (r_1201)
   H+ [extracellular space] + L-histidine [extracellular space] ⇌ H+ [cytosol] + L-histidine [cytosol]
   Genes: A0A1D8PMB1 or A0A1D8PN88 or A0A1D8PNP3 or Q59WB3 or Q5AG77 or A0A1D8PJU0 or Q59WG4 or Q5AL37 or A0A1D8PDP0 or Q59RL1 or A0A1D8PK89 or A0A1D8PU37 or A0A1D8PU34 or Q59RL1 or A0A1D8PU37

48. L-isoleucine transport (r_1205)
   H+ [extracellular space] + L-isoleucine [extracellular space] ⇌ H+ [cytosol] + L-isoleucine [cytosol]
   Genes: A0A1D8PMB1 or A0A1D8PN88 or A0A1D8PNP3 or Q59WB3 or Q5AG77 or A0A1D8PJU0 or Q59WG4 or Q5AL37 or A0A1D8PDP0 or Q59RL1 or A0A1D8PK89 or A0A1D8PU37 or A0A1D8PU34 or A0A1D8PQM7 or Q59RL1 or A0A1D8PU37

49. L-lactate transport (r_1207)
   (S)-lactate [extracellular space] + H+ [extracellular space] → (S)-lactate [cytosol] + H+ [cytosol]
   Genes: A0A1D8PLY7 or Q5A7L9 or A0A1D8PKH9 or Q5A9E8 or A0A1D8PQL0 or Q59WF2 or A0A1D8PU21 or A0A1D8PQL0 or A0A1D8PCL5 or A0A1D8PCL5 or Q5A7S4 or A0A1D8PGN2 or A0A1D8PCW2 or Q5AGW0 or Q5AP58 or A0A1D8PSH1 or Q5AP58 or Q5A6K2 or A0A1D8PCW2 or Q59RG0 or A0A1D8PUA5
   Evidence: PMID 10198029

50. L-leucine transport (r_1211)
   H+ [extracellular space] + L-leucine [extracellular space] ⇌ H+ [cytosol] + L-leucine [cytosol]
   Genes: A0A1D8PMB1 or A0A1D8PN88 or A0A1D8PNP3 or Q59WB3 or Q5AG77 or A0A1D8PJU0 or Q59WG4 or Q5AL37 or A0A1D8PDP0 or Q59RL1 or A0A1D8PK89 or A0A1D8PU37 or A0A1D8PU34 or A0A1D8PQM7 or Q59RL1 or A0A1D8PU37

51. L-lysine transport (r_1213)
   H+ [extracellular space] + L-lysine [extracellular space] ⇌ H+ [cytosol] + L-lysine [cytosol]
   Genes: A0A1D8PMB1 or A0A1D8PN88 or A0A1D8PNP3 or Q59WB3 or Q5AG77 or A0A1D8PJU0 or Q59WG4 or Q5AL37 or A0A1D8PDP0 or Q59RL1 or A0A1D8PK89 or A0A1D8PU37 or A0A1D8PU34 or A0A1D8PPI5 or Q59WU0 or Q59QM3 or A0A1D8PPG4 or Q59RL1 or A0A1D8PU37

52. L-methionine transport (r_1214)
   H+ [extracellular space] + L-methionine [extracellular space] ⇌ H+ [cytosol] + L-methionine [cytosol]
   Genes: A0A1D8PMB1 or A0A1D8PN88 or A0A1D8PNP3 or Q59WB3 or Q5AG77 or A0A1D8PJU0 or Q59WG4 or Q5AL37 or A0A1D8PDP0 or Q59RL1 or A0A1D8PK89 or A0A1D8PU37 or A0A1D8PU34 or A0A1D8PU34 or A0A1D8PQM7 or A0A1D8PU34 or Q5A3J0 or A0A1D8PQM7 or A0A1D8PJQ5 or Q59RL1 or A0A1D8PU37

53. L-phenylalanine transport (r_1215)
   H+ [extracellular space] + L-phenylalanine [extracellular space] ⇌ H+ [cytosol] + L-phenylalanine [cytosol]
   Genes: A0A1D8PMB1 or A0A1D8PN88 or A0A1D8PNP3 or Q59WB3 or Q5AG77 or A0A1D8PJU0 or Q59WG4 or Q5AL37 or A0A1D8PDP0 or Q59RL1 or A0A1D8PK89 or A0A1D8PU37 or A0A1D8PU34 or A0A1D8PU34 or A0A1D8PQM7 or Q59RL1 or A0A1D8PU37

54. L-proline transport (r_1216)
   H+ [extracellular space] + L-proline [extracellular space] ⇌ H+ [cytosol] + L-proline [cytosol]
   Genes: Q59RL1 or A0A1D8PMB1 or A0A1D8PN88 or A0A1D8PNP3 or Q59WB3 or Q5AG77 or A0A1D8PJU0 or Q59WG4 or Q5AL37 or A0A1D8PU34 or A0A1D8PDP0 or A0A1D8PK89 or A0A1D8PU34 or A0A1D8PQM7 or Q59RL1 or A0A1D8PU37

55. L-serine transport (r_1217)
   H+ [extracellular space] + L-serine [extracellular space] ⇌ H+ [cytosol] + L-serine [cytosol]
   Genes: A0A1D8PFF6 or A0A1D8PMB1 or A0A1D8PN88 or A0A1D8PNP3 or Q59WB3 or Q5AG77 or A0A1D8PJU0 or Q59WG4 or Q5AL37 or A0A1D8PDP0 or Q59RL1 or A0A1D8PK89 or A0A1D8PU37 or A0A1D8PU34 or A0A1D8PU37 or A0A1D8PCR4 or A0A1D8PU34 or A0A1D8PQM7 or A0A1D8PQM7 or Q5A695 or Q59RL1 or A0A1D8PU37

56. L-threonine transport (r_1218)
   H+ [extracellular space] + L-threonine [extracellular space] ⇌ H+ [cytosol] + L-threonine [cytosol]
   Genes: A0A1D8PMB1 or A0A1D8PN88 or A0A1D8PNP3 or Q59WB3 or Q5AG77 or A0A1D8PJU0 or Q59WG4 or Q5AL37 or A0A1D8PDP0 or Q59RL1 or A0A1D8PK89 or A0A1D8PU37 or A0A1D8PU34 or A0A1D8PU34 or A0A1D8PQM7 or Q59RL1 or A0A1D8PU37
   Evidence: PMID 9489675

57. L-tryptophan transport (r_1219)
   H+ [extracellular space] + L-tryptophan [extracellular space] ⇌ H+ [cytosol] + L-tryptophan [cytosol]
   Genes: A0A1D8PMB1 or A0A1D8PN88 or A0A1D8PNP3 or Q59WB3 or Q5AG77 or A0A1D8PJU0 or Q59WG4 or Q5AL37 or A0A1D8PDP0 or Q59RL1 or A0A1D8PK89 or A0A1D8PU37 or A0A1D8PU34 or A0A1D8PQM7 or Q59RL1 or A0A1D8PU37
   Evidence: PMID 9573211

58. L-tyrosine transport (r_1223)
   H+ [extracellular space] + L-tyrosine [extracellular space] ⇌ H+ [cytosol] + L-tyrosine [cytosol]
   Genes: A0A1D8PMB1 or A0A1D8PN88 or A0A1D8PNP3 or Q59WB3 or Q5AG77 or A0A1D8PJU0 or Q59WG4 or Q5AL37 or A0A1D8PDP0 or Q59RL1 or A0A1D8PK89 or A0A1D8PU37 or A0A1D8PU34 or A0A1D8PQM7 or Q59RL1 or A0A1D8PU37

59. L-valine transport (r_1224)
   H+ [extracellular space] + L-valine [extracellular space] ⇌ H+ [cytosol] + L-valine [cytosol]
   Genes: A0A1D8PMB1 or A0A1D8PN88 or A0A1D8PNP3 or Q59WB3 or Q5AG77 or A0A1D8PJU0 or Q59WG4 or Q5AL37 or A0A1D8PDP0 or Q59RL1 or A0A1D8PK89 or A0A1D8PU37 or A0A1D8PU34 or A0A1D8PQM7 or Q59RL1 or A0A1D8PU37

60. lanosterol transport (r_1225)
   lanosterol [extracellular space] ⇌ lanosterol [cytosol]
   Genes: A0A1D8PE84 or Q5ANA3 or A0A1D8PK15 or P78595 or A0A1D8PCM6 or A0A1D8PQ95
   Evidence: PMID 12077145

61. maltose transport (r_1227)
   H+ [extracellular space] + maltose [extracellular space] → H+ [cytosol] + maltose [cytosol]
   Genes: Q5A7L9 or Q59RG0 or Q5A7S4 or A0A1D8PGN2 or Q5AK39
   Evidence: PMID 7483839

62. N,N'-diformyldityrosine transport (r_1228)
   N,N'-diformyldityrosine [cytosol] → N,N'-diformyldityrosine [extracellular space]
   Genes: A0A1D8PSH1 or A0A1D8PQG0 or Q59RG0 or A0A1D8PU21 or A0A1D8PST5 or A0A1D8PGN2 or A0A1D8PCW2 or A0A1D8PQL0 or Q5A7S4 or A0A1D8PUA5
   Evidence: PMID 12455697

63. nicotinate transport (r_1235)
   nicotinate [extracellular space] ⇌ nicotinate [cytosol]
   Genes: A0A1D8PSE5 or Q5A896 or A0A1D8PSH1 or Q5A7L9 or Q59RG0 or Q59WF2 or Q5A7S4 or A0A1D8PNL8 or A0A1D8PU21 or Q5AGW0 or A0A1D8PGN2 or A0A1D8PCW2 or A0A1D8PQL0 or A0A1D8PUA5
   Evidence: PMID 10869563

64. orntithine transport (r_1238)
   H+ [extracellular space] + ornithine [extracellular space] ⇌ H+ [cytosol] + ornithine [cytosol]
   Genes: A0A1D8PMB1 or A0A1D8PN88 or A0A1D8PNP3 or Q59WB3 or Q5AG77 or A0A1D8PJU0 or Q59WG4 or Q5AL37 or A0A1D8PDP0 or Q59RL1 or A0A1D8PK89 or A0A1D8PU37 or A0A1D8PU34 or Q59RL1 or A0A1D8PU37

65. pantothenate transport (r_1241)
   (R)-pantothenate [extracellular space] + H+ [extracellular space] ⇌ (R)-pantothenate [cytosol] + H+ [cytosol]
   Genes: A0A1D8PSH1 or Q5A6K2 or A0A1D8PPX9

66. phenethyl acetate transport (r_1243)
   phenethyl acetate [cytosol] → phenethyl acetate [extracellular space]
   Evidence: PMID 10653746

67. phosphate transport (r_1244)
   H+ [extracellular space] + phosphate [extracellular space] ⇌ H+ [cytosol] + phosphate [cytosol]
   Genes: Q5AMP8 or A0A1D8PDP9 or Q59VZ6 or A0A1D8PU21 or Q5AGW0

68. potassium transport (r_1249)
   H+ [extracellular space] + potassium [extracellular space] ⇌ H+ [cytosol] + potassium [cytosol]
   Genes: unknown gene
   Evidence: PMID 3043197

69. putrescine transport (r_1251)
   H+ [cytosol] + putrescine [extracellular space] ⇌ H+ [extracellular space] + putrescine [cytosol]
   Genes: A0A1D8PSL9 or A0A1D8PJQ4 or A0A1D8PRK9 or A0A1D8PSH1 or A0A1D8PQG0 or Q5AGW0 or Q59RG0 or G1UB37 or A0A1D8PGN2 or A0A1D8PCW2 or A0A1D8PQL0 or Q5A7S4 or A0A1D8PUA5
   Evidence: PMID 9920864

70. pyridoxine symport (r_1253)
   H+ [extracellular space] + pyridoxine [extracellular space] ⇌ H+ [cytosol] + pyridoxine [cytosol]
   Genes: Q59LX0 or A0A1D8PDP0 or A0A1D8PTX5 or Q59RL1 or Q59RL1 or A0A1D8PU34 or A0A1D8PU34 or A0A1D8PQM7 or Q59RL1 or A0A1D8PU37
   Evidence: PMID 12649274

71. pyruvate transport (r_1254)
   H+ [extracellular space] + pyruvate [extracellular space] ⇌ H+ [cytosol] + pyruvate [cytosol]
   Genes: A0A1D8PLY7 or Q5A7L9 or A0A1D8PKH9 or Q5A9E8 or A0A1D8PQL0 or Q59WF2 or A0A1D8PU21 or A0A1D8PQL0 or A0A1D8PCL5 or A0A1D8PCL5 or Q5A7S4 or A0A1D8PGN2 or A0A1D8PCW2 or Q5AGW0 or Q5AP58 or A0A1D8PSH1 or Q5AP58 or Q5A6K2 or A0A1D8PCW2 or Q59RG0 or A0A1D8PUA5

72. S-adenosyl-L-methionine transport (r_1255)
   H+ [extracellular space] + S-adenosyl-L-methionine [extracellular space] → H+ [cytosol] + S-adenosyl-L-methionine [cytosol]
   Genes: A0A1D8PU34 or A0A1D8PDP0 or Q59RL1 or A0A1D8PQM7 or Q59RL1 or A0A1D8PU37

73. S-methylmethionine permease (r_1257)
   H+ [extracellular space] + S-methyl-L-methionine [extracellular space] → H+ [cytosol] + S-methyl-L-methionine [cytosol]
   Genes: A0A1D8PU34 or A0A1D8PDP0 or Q59RL1 or A0A1D8PQM7 or Q59RL1 or A0A1D8PU37

74. sodium proton antiporter (r_1258)
   H+ [extracellular space] + sodium [cytosol] ⇌ H+ [cytosol] + sodium [extracellular space]
   Genes: Q59NG8 or A0A1D8PKY1

75. spermidine transport (r_1260)
   H+ [cytosol] + spermidine [extracellular space] ⇌ H+ [extracellular space] + spermidine [cytosol]
   Genes: A0A1D8PSL9 or A0A1D8PMB1 or A0A1D8PN88 or A0A1D8PNP3 or Q59WB3 or Q5AG77 or A0A1D8PJU0 or Q59WG4 or Q5AL37 or A0A1D8PDP0 or Q59RL1 or A0A1D8PK89 or A0A1D8PU37 or A0A1D8PU34 or Q5AMG7 or Q5AIA8 or A0A1D8PJQ4 or A0A1D8PRK9 or A0A1D8PSH1 or A0A1D8PQG0 or Q5AGW0 or Q59RG0 or G1UB37 or A0A1D8PU34 or A0A1D8PQM7 or A0A1D8PNR5 or Q59UP3 or Q5AKW0 or A0A1D8PJY8 or A0A1D8PFU4 or A0A1D8PDB5 or Q59RL1 or A0A1D8PU37 or A0A1D8PGN2 or A0A1D8PCW2 or A0A1D8PQL0 or Q5A7S4 or A0A1D8PUA5
   Evidence: PMID 17218313, 9920864

76. spermine transport (r_1262)
   H+ [cytosol] + spermine [extracellular space] ⇌ H+ [extracellular space] + spermine [cytosol]
   Genes: A0A1D8PSL9 or A0A1D8PJQ4 or A0A1D8PRK9 or A0A1D8PSH1 or A0A1D8PQG0 or Q5AGW0 or Q59RG0 or G1UB37 or Q59RG0 or A0A1D8PEG8 or A0A1D8PGN2 or A0A1D8PCW2 or A0A1D8PQL0 or Q5A7S4 or A0A1D8PUA5
   Evidence: PMID 9920864

77. sulfate uniport (r_1266)
   sulphate [extracellular space] → sulphate [cytosol]
   Genes: Q59RH2 or A0A1D8PLL2

78. sulfite transport (r_1267)
   sulphite [cytosol] → sulphite [extracellular space]
   Genes: A0A1D8PHX8 or Q5A3Z6
   Evidence: PMID 10870099

79. taurine transport (r_1268)
   taurine [cytosol] ⇌ taurine [extracellular space]
   Evidence: PMID 8293962

80. thiamine transport (r_1270)
   H+ [extracellular space] + thiamine [extracellular space] → H+ [cytosol] + thiamine [cytosol]
   Genes: Q59WG4 or A0A1D8PDL9 or A0A1D8PPG4 or Q5AMG7 or A0A1D8PH79 or A0A1D8PNR5 or A0A1D8PGQ6 or A0A1D8PK89 or Q59WU0 or Q5A695 or Q5AL37 or A0A1D8PQM7 or A0A1D8PN88 or A0A1D8PDH1 or Q5AG77 or Q5AIA8 or A0A1D8PDP0 or A0A1D8PGP7 or A0A1D8PNP3 or Q5A3J0 or A0A1D8PPI5 or Q59RL1 or A0A1D8PJM4 or A0A1D8PHV2 or A0A1D8PLB0 or A0A1D8PFT1
   Note: MetaNetX ID curated (PR #220)

81. uracil transport (r_1272)
   H+ [extracellular space] + uracil [extracellular space] → H+ [cytosol] + uracil [cytosol]
   Genes: Q59RL1 or A0A1D8PJM4

82. urea transport (r_1273)
   2 H+ [extracellular space] + urea [extracellular space] ⇌ 2 H+ [cytosol] + urea [cytosol]
   Genes: A0A1D8PNR5 or Q59UP3 or Q5AKW0 or A0A1D8PJY8 or A0A1D8PFU4 or A0A1D8PDB5

83. uridine transport (r_1274)
   H+ [extracellular space] + uridine [extracellular space] → H+ [cytosol] + uridine [cytosol]
   Genes: Q59RL1 or A0A1D8PU37
   Evidence: PMID 10827169

84. water diffusion (r_1277)
   H2O [extracellular space] ⇌ H2O [cytosol]
   Genes: unknown gene
   Evidence: PMID 9765289

85. 2-isopropylmalate transport (r_1573)
   2-isopropylmalate [cytosol] ⇌ 2-isopropylmalate [extracellular space]

86. 2-methyl-1-butanol transport (r_1575)
   2-methylbutanol [cytosol] ⇌ 2-methylbutanol [extracellular space]

87. 2-methylbutanal transport (r_1578)
   2-methylbutanal [cytosol] ⇌ 2-methylbutanal [extracellular space]

88. 2-methylpropanal transport (r_1582)
   isobutyraldehyde [cytosol] ⇌ isobutyraldehyde [extracellular space]

89. 2-phenylethanol transport (r_1590)
   2-phenylethanol [extracellular space] ⇌ 2-phenylethanol [cytosol]

90. 3-methyl-oxopentanoate trasport (r_1597)
   (S)-3-methyl-2-oxopentanoate [extracellular space] ⇌ (S)-3-methyl-2-oxopentanoate [cytosol]

91. 3-methylbutanal transport (r_1599)
   3-methylbutanal [cytosol] ⇌ 3-methylbutanal [extracellular space]
   Note: MetaNetX ID curated (PR #220)

92. 4-aminobenzoate transport (r_1605)
   4-aminobenzoate [cytosol] ⇌ 4-aminobenzoate [extracellular space]

93. 7,8-diaminononanoate transport (r_1628)
   7,8-diaminononanoate [extracellular space] ⇌ 7,8-diaminononanoate [cytosol]

94. acetaldehyde transport (r_1633)
   acetaldehyde [extracellular space] ⇌ acetaldehyde [cytosol]

95. citrate transport (r_1686)
   citrate [extracellular space] ⇌ citrate [cytosol]

96. CO2 transport (r_1697)
   carbon dioxide [cytosol] ⇌ carbon dioxide [extracellular space]

97. D-arabinose transport (r_1707)
   D-arabinose [extracellular space] ⇌ D-arabinose [cytosol]
   Genes: A0A1D8PG82 or A0A1D8PL74 or A0A1D8PTF7 or A0A1D8PTJ9 or Q5AD47 or Q5A7L9 or A0A1D8PQL0 or A0A1D8PCL5 or Q5A7S4 or Q59WF2 or A0A1D8PCL5 or Q5A9E8 or A0A1D8PU21 or A0A1D8PGN2 or A0A1D8PGN2 or A0A1D8PCW2 or A0A1D8PCW2 or A0A1D8PG81 or Q5AP58 or A0A1D8PSH1 or Q5AP58 or A0A1D8PSH1 or Q5AP58 or A0A1D8PSH1 or Q5AP58 or Q5A6K2 or Q5AP58 or Q5A6K2 or A0A1D8PU21 or Q5AGW0 or A0A1D8PCW2 or A0A1D8PCW2 or Q59RG0 or A0A1D8PUA5 or Q59RG0 or A0A1D8PUA5

98. D-glucosamine 6-phosphate uniport (r_1713)
   alpha-D-glucosamine 6-phosphate [extracellular space] ⇌ alpha-D-glucosamine 6-phosphate [cytosol]

99. D-sorbitol transport (r_1717)
   D-glucitol [extracellular space] ⇌ D-glucitol [cytosol]
   Genes: Q5A9E8 or A0A1D8PQL0 or Q59WF2 or A0A1D8PU21 or A0A1D8PQL0 or A0A1D8PCL5 or A0A1D8PCL5 or Q5A7S4 or A0A1D8PGN2 or A0A1D8PCW2 or Q5AGW0 or Q5AP58 or A0A1D8PSH1 or Q5AP58 or Q5A6K2 or A0A1D8PCW2 or Q59RG0 or A0A1D8PUA5

100. D-xylose transport (r_1719)
   D-xylose [extracellular space] ⇌ D-xylose [cytosol]
   Genes: A0A1D8PG82 or A0A1D8PL74 or A0A1D8PTF7 or A0A1D8PTJ9 or Q5AD47 or Q5A7L9 or A0A1D8PQL0 or A0A1D8PCL5 or A0A1D8PGN2 or Q5A9E8 or Q59WF2 or A0A1D8PU21 or A0A1D8PCW2 or Q5A7S4 or Q5AGW0 or A0A1D8PG81 or Q5AP58 or A0A1D8PSH1 or Q5AP58 or A0A1D8PSH1 or Q5AP58 or Q5A6K2 or A0A1D8PCW2 or Q59RG0 or A0A1D8PUA5

101. deoxyadenosine transport (r_1728)
   2'-deoxyadenosine [extracellular space] → 2'-deoxyadenosine [cytosol]

102. deoxycytidine transport (r_1731)
   deoxycytidine [extracellular space] → deoxycytidine [cytosol]

103. deoxyguanosine transport (r_1732)
   2'-deoxyguanosine [extracellular space] → 2'-deoxyguanosine [cytosol]

104. deoxyinosine transport (r_1733)
   2'-deoxyinosine [extracellular space] → 2'-deoxyinosine [cytosol]

105. deoxyuridine transport (r_1735)
   2'-deoxyuridine [extracellular space] → 2'-deoxyuridine [cytosol]
   Genes: Q59RL1 or A0A1D8PU37

106. dTTP uniport (r_1750)
   dTTP [extracellular space] ⇌ dTTP [cytosol]

107. ethanol transport (r_1762)
   ethanol [cytosol] ⇌ ethanol [extracellular space]

108. myristate (n-C14:0) transport (r_1777)
   myristate [extracellular space] ⇌ myristate [cytosol]

109. formate transport (r_1795)
   formate [extracellular space] ⇌ formate [cytosol]
   Genes: Q59YT1 or Q59XM0 or Q5ABU7 or A0A1D8PSL9 or A0A1D8PSE5 or A0A1D8PTY2 or A0A1D8PL74 or Q5AAP8 or A0A1D8PLV7 or A0A1D8PQ72 or A0A1D8PLJ9 or Q5A896 or A0A1D8PRS0 or Q5A4J7 or A0A1D8PTJ9 or Q5ANP1 or Q59X41 or Q59SR3 or Q5AEF9 or Q59P89 or A0A1D8PN41 or Q59MT5 or A0A1D8PTA4 or A0A1D8PTF7 or A0A1D8PQZ8 or Q59ST2 or Q5A6A8 or A0A1D8PU21 or Q5A6P6 or Q5AKV4 or A0A1D8PGN2 or Q5A9E8 or A0A1D8PCW2 or A0A1D8PQL0 or Q59WF2 or A0A1D8PN89 or A0A1D8PCL5 or A0A1D8PQL0 or A0A1D8PCL5 or Q5A7S4 or A0A1D8PN41 or A0A1D8PU23 or A0A1D8PEJ7 or Q5AP58 or A0A1D8PSH1 or Q5AP58 or Q5A6K2 or A0A1D8PSH1 or A0A1D8PQG0 or Q59RG0 or A0A1D8PST5 or A0A1D8PU21 or Q5AGW0 or A0A1D8PJQ4 or A0A1D8PRK9 or G1UB37 or A0A1D8PGN2 or A0A1D8PUA5 or A0A1D8PSH1 or Q5A7L9 or A0A1D8PS27 or A0A1D8PQZ8 or A0A1D8PRJ3 or A0A1D8PQZ7

110. formate transport (r_1796)
   fumarate [extracellular space] ⇌ fumarate [cytosol]

111. glycoaldehyde transport (r_1813)
   glycolaldehyde [extracellular space] ⇌ glycolaldehyde [cytosol]

112. glyoxylate transport (r_1816)
   glyoxylate [cytosol] ⇌ glyoxylate [extracellular space]
   Genes: Q59YT1 or Q59XM0 or Q5ABU7 or A0A1D8PSL9 or A0A1D8PSE5 or A0A1D8PTY2 or A0A1D8PL74 or Q5AAP8 or A0A1D8PLV7 or A0A1D8PQ72 or A0A1D8PLJ9 or Q5A896 or A0A1D8PRS0 or Q5A4J7 or A0A1D8PTJ9 or Q5ANP1 or Q59X41 or Q59SR3 or Q5AEF9 or Q59P89 or A0A1D8PN41 or Q59MT5 or A0A1D8PTA4 or A0A1D8PTF7 or A0A1D8PQZ8 or Q59ST2 or Q5A6A8 or A0A1D8PU21 or Q5A6P6 or Q5AKV4 or A0A1D8PGN2 or Q5A9E8 or A0A1D8PCW2 or A0A1D8PQL0 or Q59WF2 or A0A1D8PN89 or A0A1D8PCL5 or A0A1D8PQL0 or A0A1D8PCL5 or Q5A7S4 or A0A1D8PN41 or A0A1D8PU23 or A0A1D8PEJ7 or Q5AP58 or A0A1D8PSH1 or Q5AP58 or Q5A6K2 or A0A1D8PSH1 or A0A1D8PQG0 or Q59RG0 or A0A1D8PST5 or A0A1D8PU21 or Q5AGW0 or A0A1D8PJQ4 or A0A1D8PRK9 or G1UB37 or A0A1D8PGN2 or A0A1D8PUA5 or A0A1D8PSH1 or Q5A7L9 or A0A1D8PS27 or A0A1D8PQZ8 or A0A1D8PRJ3 or A0A1D8PQZ7

113. guanosine transport (r_1823)
   guanosine [extracellular space] → guanosine [cytosol]

114. H+ diffusion (r_1824)
   H+ [extracellular space] → H+ [cytosol]

115. hexadecanoate (n-C16:0) transport (r_1835)
   palmitate [extracellular space] ⇌ palmitate [cytosol]
   Genes: Q59NN4

116. hexadecenoate (n-C16:1) transport (r_1836)
   palmitoleate [extracellular space] ⇌ palmitoleate [cytosol]
   Genes: Q59NN4

117. hypoxanthine transport (r_1842)
   hypoxanthine [extracellular space] ⇌ hypoxanthine [cytosol]

118. indole-3-acetaldehyde transport (r_1845)
   indol-3-ylacetaldehyde [cytosol] ⇌ indol-3-ylacetaldehyde [extracellular space]

119. inosine transport (r_1848)
   inosine [extracellular space] → inosine [cytosol]

120. isoamyl alcohol transport (r_1863)
   isoamylol [cytosol] ⇌ isoamylol [extracellular space]

121. isobutyl alcohol transport (r_1868)
   isobutanol [cytosol] ⇌ isobutanol [extracellular space]

122. L-arabinitol transport (r_1876)
   L-arabinitol [extracellular space] ⇌ L-arabinitol [cytosol]

123. L-arabinoase transport (r_1877)
   L-arabinose [extracellular space] ⇌ L-arabinose [cytosol]
   Genes: A0A1D8PG82 or A0A1D8PL74 or A0A1D8PTF7 or A0A1D8PTJ9 or Q5AD47 or Q5A7L9 or A0A1D8PQL0 or A0A1D8PCL5 or Q5A7S4 or Q59WF2 or A0A1D8PCL5 or Q5A9E8 or A0A1D8PU21 or A0A1D8PGN2 or A0A1D8PGN2 or A0A1D8PCW2 or A0A1D8PCW2 or A0A1D8PG81 or Q5AP58 or A0A1D8PSH1 or Q5AP58 or A0A1D8PSH1 or Q5AP58 or A0A1D8PSH1 or Q5AP58 or Q5A6K2 or Q5AP58 or Q5A6K2 or A0A1D8PU21 or Q5AGW0 or A0A1D8PCW2 or A0A1D8PCW2 or Q59RG0 or A0A1D8PUA5 or Q59RG0 or A0A1D8PUA5

124. L-homoserine transport (r_1895)
   L-homoserine [extracellular space] ⇌ L-homoserine [cytosol]

125. L-malate transport (r_1901)
   (S)-malate [extracellular space] ⇌ (S)-malate [cytosol]

126. alpha-ketoglutarate/malate transporter (r_1652)
   (S)-malate [extracellular space] + 2-oxoglutarate [cytosol] ⇌ (S)-malate [cytosol] + 2-oxoglutarate [extracellular space]

127. 2-oxoglutarate transport (r_1588)
   2-oxoglutarate [extracellular space] ⇌ 2-oxoglutarate [cytosol]

128. L-sorbitol transport (r_1908)
   L-glucitol [extracellular space] ⇌ L-glucitol [cytosol]
   Genes: Q5A9E8 or A0A1D8PQL0 or Q59WF2 or A0A1D8PU21 or A0A1D8PQL0 or A0A1D8PCL5 or A0A1D8PCL5 or Q5A7S4 or A0A1D8PGN2 or A0A1D8PCW2 or Q5AGW0 or Q5AP58 or A0A1D8PSH1 or Q5AP58 or Q5A6K2 or A0A1D8PCW2 or Q59RG0 or A0A1D8PUA5

129. L-sorbose transport (r_1910)
   L-sorbose [extracellular space] ⇌ L-sorbose [cytosol]
   Genes: Q5A9E8 or A0A1D8PQL0 or Q59WF2 or A0A1D8PU21 or A0A1D8PG82 or A0A1D8PL74 or A0A1D8PTF7 or A0A1D8PTJ9 or Q5AD47 or Q5AGW0 or Q5A7S4 or A0A1D8PQL0 or A0A1D8PCL5 or A0A1D8PCL5 or Q5A7L9 or A0A1D8PGN2 or A0A1D8PCW2 or A0A1D8PG81 or Q5AP58 or A0A1D8PSH1 or Q5AP58 or A0A1D8PSH1 or Q5AP58 or Q5A6K2 or A0A1D8PCW2 or Q59RG0 or A0A1D8PUA5

130. NMN transport (r_1972)
   NMN [extracellular space] → NMN [cytosol]

131. O2 transport (r_1979)
   oxygen [extracellular space] ⇌ oxygen [cytosol]

132. octadecanoate (n-C18:0) transport (r_1981)
   stearate [extracellular space] ⇌ stearate [cytosol]
   Genes: Q59NN4

133. oxaloacetate transport (r_1988)
   oxaloacetate [cytosol] ⇌ oxaloacetate [extracellular space]

134. oxidized glutathione uniport (r_1990)
   glutathione disulfide [extracellular space] → glutathione disulfide [cytosol]
   Genes: A0A1D8PS46 or A0A1D8PL16

135. PAP uniport (r_1998)
   adenosine 3',5'-bismonophosphate [extracellular space] ⇌ adenosine 3',5'-bismonophosphate [cytosol]